The Consensus Genome-Scale Metabolic Model of Yeast (hongzhonglu/digital_cell_course): Glycerolipid metabolism (part 2 of 2)
Organism: Saccharomyces cerevisiae S288C
217 reactions and 18 genes.

reaction | equation | compartment | EC | gene rule | PMID
PE (1-16:1, 2-18:1) diacylglycerol (1-16:1, 2-18:1) acyltransferase, ER membrane | diglyceride (1-16:1, 2-18:1) + phosphatidylethanolamine (1-16:1, 2-18:1) ⇌ triglyceride (1-16:1, 2-18:1, 3-18:1) + 1-acylglycerophosphoethanolamine (16:1) | endoplasmic reticulum membrane | 2.3.1.158 | LRO1 | 22345606
PE (1-18:0, 2-18:1) diacylglycerol (1-16:1, 2-18:1) acyltransferase, ER membrane | diglyceride (1-16:1, 2-18:1) + phosphatidylethanolamine (1-18:0, 2-18:1) ⇌ triglyceride (1-16:1, 2-18:1, 3-18:1) + 1-acylglycerophosphoethanolamine (18:0) | endoplasmic reticulum membrane | 2.3.1.158 | LRO1 | 22345606
PE (1-18:1, 2-18:1) diacylglycerol (1-16:1, 2-18:1) acyltransferase, ER membrane | diglyceride (1-16:1, 2-18:1) + phosphatidylethanolamine (1-18:1, 2-18:1) ⇌ triglyceride (1-16:1, 2-18:1, 3-18:1) + 1-acylglycerophosphoethanolamine (18:1) | endoplasmic reticulum membrane | 2.3.1.158 | LRO1 | 22345606
PC (1-16:0, 2-18:1) diacylglycerol (1-16:1, 2-18:1) acyltransferase, ER membrane | diglyceride (1-16:1, 2-18:1) + phosphatidylcholine (1-16:0, 2-18:1) ⇌ triglyceride (1-16:1, 2-18:1, 3-18:1) + 1-acylglycerophosphocholine (16:0) | endoplasmic reticulum membrane | 2.3.1.158 | LRO1 | 22345606
PC (1-16:1, 2-18:1) diacylglycerol (1-16:1, 2-18:1) acyltransferase, ER membrane | diglyceride (1-16:1, 2-18:1) + phosphatidylcholine (1-16:1, 2-18:1) ⇌ triglyceride (1-16:1, 2-18:1, 3-18:1) + 1-acylglycerophosphocholine (16:1) | endoplasmic reticulum membrane | 2.3.1.158 | LRO1 | 22345606
PC (1-18:0, 2-18:1) diacylglycerol (1-16:1, 2-18:1) acyltransferase, ER membrane | diglyceride (1-16:1, 2-18:1) + phosphatidylcholine (1-18:0, 2-18:1) ⇌ triglyceride (1-16:1, 2-18:1, 3-18:1) + 1-acylglycerophosphocholine (18:0) | endoplasmic reticulum membrane | 2.3.1.158 | LRO1 | 22345606
PC (1-18:0, 2-16:1) diacylglycerol (1-18:0, 2-18:1) acyltransferase, ER membrane | diglyceride (1-18:0, 2-18:1) + phosphatidylcholine (1-18:0, 2-16:1) ⇌ triglyceride (1-18:0, 2-18:1, 3-16:1) + 1-acylglycerophosphocholine (18:0) | endoplasmic reticulum membrane | 2.3.1.158 | LRO1 | 22345606
PE (1-16:0, 2-16:1) diacylglycerol (1-18:0, 2-18:1) acyltransferase, ER membrane | diglyceride (1-18:0, 2-18:1) + phosphatidylethanolamine (1-16:0, 2-16:1) ⇌ triglyceride (1-18:0, 2-18:1, 3-16:1) + 1-acylglycerophosphoethanolamine (16:0) | endoplasmic reticulum membrane | 2.3.1.158 | LRO1 | 22345606
PE (1-16:1, 2-16:1) diacylglycerol (1-18:0, 2-18:1) acyltransferase, ER membrane | diglyceride (1-18:0, 2-18:1) + phosphatidylethanolamine (1-16:1, 2-16:1) ⇌ triglyceride (1-18:0, 2-18:1, 3-16:1) + 1-acylglycerophosphoethanolamine (16:1) | endoplasmic reticulum membrane | 2.3.1.158 | LRO1 | 22345606
PE (1-18:0, 2-16:1) diacylglycerol (1-18:0, 2-18:1) acyltransferase, ER membrane | diglyceride (1-18:0, 2-18:1) + phosphatidylethanolamine (1-18:0, 2-16:1) ⇌ triglyceride (1-18:0, 2-18:1, 3-16:1) + 1-acylglycerophosphoethanolamine (18:0) | endoplasmic reticulum membrane | 2.3.1.158 | LRO1 | 22345606
PE (1-18:1, 2-16:1) diacylglycerol (1-18:0, 2-18:1) acyltransferase, ER membrane | diglyceride (1-18:0, 2-18:1) + phosphatidylethanolamine (1-18:1, 2-16:1) ⇌ triglyceride (1-18:0, 2-18:1, 3-16:1) + 1-acylglycerophosphoethanolamine (18:1) | endoplasmic reticulum membrane | 2.3.1.158 | LRO1 | 22345606
PC (1-16:0, 2-16:1) diacylglycerol (1-18:0, 2-18:1) acyltransferase, ER membrane | diglyceride (1-18:0, 2-18:1) + phosphatidylcholine (1-16:0, 2-16:1) ⇌ triglyceride (1-18:0, 2-18:1, 3-16:1) + 1-acylglycerophosphocholine (16:0) | endoplasmic reticulum membrane | 2.3.1.158 | LRO1 | 22345606
PC (1-16:1, 2-16:1) diacylglycerol (1-18:0, 2-18:1) acyltransferase, ER membrane | diglyceride (1-18:0, 2-18:1) + phosphatidylcholine (1-16:1, 2-16:1) ⇌ triglyceride (1-18:0, 2-18:1, 3-16:1) + 1-acylglycerophosphocholine (16:1) | endoplasmic reticulum membrane | 2.3.1.158 | LRO1 | 22345606
PC (1-18:1, 2-16:1) diacylglycerol (1-18:0, 2-18:1) acyltransferase, ER membrane | diglyceride (1-18:0, 2-18:1) + phosphatidylcholine (1-18:1, 2-16:1) ⇌ triglyceride (1-18:0, 2-18:1, 3-16:1) + 1-acylglycerophosphocholine (18:1) | endoplasmic reticulum membrane | 2.3.1.158 | LRO1 | 22345606
PC (1-18:1, 2-18:1) diacylglycerol (1-18:0, 2-18:1) acyltransferase, ER membrane | diglyceride (1-18:0, 2-18:1) + phosphatidylcholine (1-18:1, 2-18:1) ⇌ triglyceride (1-18:0, 2-18:1, 3-18:1) + 1-acylglycerophosphocholine (18:1) | endoplasmic reticulum membrane | 2.3.1.158 | LRO1 | 22345606
PE (1-16:0, 2-18:1) diacylglycerol (1-18:0, 2-18:1) acyltransferase, ER membrane | diglyceride (1-18:0, 2-18:1) + phosphatidylethanolamine (1-16:0, 2-18:1) ⇌ triglyceride (1-18:0, 2-18:1, 3-18:1) + 1-acylglycerophosphoethanolamine (16:0) | endoplasmic reticulum membrane | 2.3.1.158 | LRO1 | 22345606
PE (1-16:1, 2-18:1) diacylglycerol (1-18:0, 2-18:1) acyltransferase, ER membrane | diglyceride (1-18:0, 2-18:1) + phosphatidylethanolamine (1-16:1, 2-18:1) ⇌ triglyceride (1-18:0, 2-18:1, 3-18:1) + 1-acylglycerophosphoethanolamine (16:1) | endoplasmic reticulum membrane | 2.3.1.158 | LRO1 | 22345606
PE (1-18:0, 2-18:1) diacylglycerol (1-18:0, 2-18:1) acyltransferase, ER membrane | diglyceride (1-18:0, 2-18:1) + phosphatidylethanolamine (1-18:0, 2-18:1) ⇌ triglyceride (1-18:0, 2-18:1, 3-18:1) + 1-acylglycerophosphoethanolamine (18:0) | endoplasmic reticulum membrane | 2.3.1.158 | LRO1 | 22345606
PE (1-18:1, 2-18:1) diacylglycerol (1-18:0, 2-18:1) acyltransferase, ER membrane | diglyceride (1-18:0, 2-18:1) + phosphatidylethanolamine (1-18:1, 2-18:1) ⇌ triglyceride (1-18:0, 2-18:1, 3-18:1) + 1-acylglycerophosphoethanolamine (18:1) | endoplasmic reticulum membrane | 2.3.1.158 | LRO1 | 22345606
PC (1-16:0, 2-18:1) diacylglycerol (1-18:0, 2-18:1) acyltransferase, ER membrane | diglyceride (1-18:0, 2-18:1) + phosphatidylcholine (1-16:0, 2-18:1) ⇌ triglyceride (1-18:0, 2-18:1, 3-18:1) + 1-acylglycerophosphocholine (16:0) | endoplasmic reticulum membrane | 2.3.1.158 | LRO1 | 22345606
PC (1-16:1, 2-18:1) diacylglycerol (1-18:0, 2-18:1) acyltransferase, ER membrane | diglyceride (1-18:0, 2-18:1) + phosphatidylcholine (1-16:1, 2-18:1) ⇌ triglyceride (1-18:0, 2-18:1, 3-18:1) + 1-acylglycerophosphocholine (16:1) | endoplasmic reticulum membrane | 2.3.1.158 | LRO1 | 22345606
PC (1-18:0, 2-18:1) diacylglycerol (1-18:0, 2-18:1) acyltransferase, ER membrane | diglyceride (1-18:0, 2-18:1) + phosphatidylcholine (1-18:0, 2-18:1) ⇌ triglyceride (1-18:0, 2-18:1, 3-18:1) + 1-acylglycerophosphocholine (18:0) | endoplasmic reticulum membrane | 2.3.1.158 | LRO1 | 22345606
PC (1-18:0, 2-16:1) diacylglycerol (1-18:1, 2-18:1) acyltransferase, ER membrane | diglyceride (1-18:1, 2-18:1) + phosphatidylcholine (1-18:0, 2-16:1) ⇌ triglyceride (1-18:1, 2-18:1, 3-16:1) + 1-acylglycerophosphocholine (18:0) | endoplasmic reticulum membrane | 2.3.1.158 | LRO1 | 22345606
PE (1-16:0, 2-16:1) diacylglycerol (1-18:1, 2-18:1) acyltransferase, ER membrane | diglyceride (1-18:1, 2-18:1) + phosphatidylethanolamine (1-16:0, 2-16:1) ⇌ triglyceride (1-18:1, 2-18:1, 3-16:1) + 1-acylglycerophosphoethanolamine (16:0) | endoplasmic reticulum membrane | 2.3.1.158 | LRO1 | 22345606
PE (1-16:1, 2-16:1) diacylglycerol (1-18:1, 2-18:1) acyltransferase, ER membrane | diglyceride (1-18:1, 2-18:1) + phosphatidylethanolamine (1-16:1, 2-16:1) ⇌ triglyceride (1-18:1, 2-18:1, 3-16:1) + 1-acylglycerophosphoethanolamine (16:1) | endoplasmic reticulum membrane | 2.3.1.158 | LRO1 | 22345606
PE (1-18:0, 2-16:1) diacylglycerol (1-18:1, 2-18:1) acyltransferase, ER membrane | diglyceride (1-18:1, 2-18:1) + phosphatidylethanolamine (1-18:0, 2-16:1) ⇌ triglyceride (1-18:1, 2-18:1, 3-16:1) + 1-acylglycerophosphoethanolamine (18:0) | endoplasmic reticulum membrane | 2.3.1.158 | LRO1 | 22345606
PE (1-18:1, 2-16:1) diacylglycerol (1-18:1, 2-18:1) acyltransferase, ER membrane | diglyceride (1-18:1, 2-18:1) + phosphatidylethanolamine (1-18:1, 2-16:1) ⇌ triglyceride (1-18:1, 2-18:1, 3-16:1) + 1-acylglycerophosphoethanolamine (18:1) | endoplasmic reticulum membrane | 2.3.1.158 | LRO1 | 22345606
PC (1-16:0, 2-16:1) diacylglycerol (1-18:1, 2-18:1) acyltransferase, ER membrane | diglyceride (1-18:1, 2-18:1) + phosphatidylcholine (1-16:0, 2-16:1) ⇌ triglyceride (1-18:1, 2-18:1, 3-16:1) + 1-acylglycerophosphocholine (16:0) | endoplasmic reticulum membrane | 2.3.1.158 | LRO1 | 22345606
PC (1-16:1, 2-16:1) diacylglycerol (1-18:1, 2-18:1) acyltransferase, ER membrane | diglyceride (1-18:1, 2-18:1) + phosphatidylcholine (1-16:1, 2-16:1) ⇌ triglyceride (1-18:1, 2-18:1, 3-16:1) + 1-acylglycerophosphocholine (16:1) | endoplasmic reticulum membrane | 2.3.1.158 | LRO1 | 22345606
PC (1-18:1, 2-16:1) diacylglycerol (1-18:1, 2-18:1) acyltransferase, ER membrane | diglyceride (1-18:1, 2-18:1) + phosphatidylcholine (1-18:1, 2-16:1) ⇌ triglyceride (1-18:1, 2-18:1, 3-16:1) + 1-acylglycerophosphocholine (18:1) | endoplasmic reticulum membrane | 2.3.1.158 | LRO1 | 22345606
PC (1-18:1, 2-18:1) diacylglycerol (1-18:1, 2-18:1) acyltransferase, ER membrane | diglyceride (1-18:1, 2-18:1) + phosphatidylcholine (1-18:1, 2-18:1) ⇌ triglyceride (1-18:1, 2-18:1, 3-18:1) + 1-acylglycerophosphocholine (18:1) | endoplasmic reticulum membrane | 2.3.1.158 | LRO1 | 22345606
PE (1-16:0, 2-18:1) diacylglycerol (1-18:1, 2-18:1) acyltransferase, ER membrane | diglyceride (1-18:1, 2-18:1) + phosphatidylethanolamine (1-16:0, 2-18:1) ⇌ triglyceride (1-18:1, 2-18:1, 3-18:1) + 1-acylglycerophosphoethanolamine (16:0) | endoplasmic reticulum membrane | 2.3.1.158 | LRO1 | 22345606
PE (1-16:1, 2-18:1) diacylglycerol (1-18:1, 2-18:1) acyltransferase, ER membrane | diglyceride (1-18:1, 2-18:1) + phosphatidylethanolamine (1-16:1, 2-18:1) ⇌ triglyceride (1-18:1, 2-18:1, 3-18:1) + 1-acylglycerophosphoethanolamine (16:1) | endoplasmic reticulum membrane | 2.3.1.158 | LRO1 | 22345606
PE (1-18:0, 2-18:1) diacylglycerol (1-18:1, 2-18:1) acyltransferase, ER membrane | diglyceride (1-18:1, 2-18:1) + phosphatidylethanolamine (1-18:0, 2-18:1) ⇌ triglyceride (1-18:1, 2-18:1, 3-18:1) + 1-acylglycerophosphoethanolamine (18:0) | endoplasmic reticulum membrane | 2.3.1.158 | LRO1 | 22345606
PE (1-18:1, 2-18:1) diacylglycerol (1-18:1, 2-18:1) acyltransferase, ER membrane | diglyceride (1-18:1, 2-18:1) + phosphatidylethanolamine (1-18:1, 2-18:1) ⇌ triglyceride (1-18:1, 2-18:1, 3-18:1) + 1-acylglycerophosphoethanolamine (18:1) | endoplasmic reticulum membrane | 2.3.1.158 | LRO1 | 22345606
PC (1-16:0, 2-18:1) diacylglycerol (1-18:1, 2-18:1) acyltransferase, ER membrane | diglyceride (1-18:1, 2-18:1) + phosphatidylcholine (1-16:0, 2-18:1) ⇌ triglyceride (1-18:1, 2-18:1, 3-18:1) + 1-acylglycerophosphocholine (16:0) | endoplasmic reticulum membrane | 2.3.1.158 | LRO1 | 22345606
PC (1-16:1, 2-18:1) diacylglycerol (1-18:1, 2-18:1) acyltransferase, ER membrane | diglyceride (1-18:1, 2-18:1) + phosphatidylcholine (1-16:1, 2-18:1) ⇌ triglyceride (1-18:1, 2-18:1, 3-18:1) + 1-acylglycerophosphocholine (16:1) | endoplasmic reticulum membrane | 2.3.1.158 | LRO1 | 22345606
PC (1-18:0, 2-18:1) diacylglycerol (1-18:1, 2-18:1) acyltransferase, ER membrane | diglyceride (1-18:1, 2-18:1) + phosphatidylcholine (1-18:0, 2-18:1) ⇌ triglyceride (1-18:1, 2-18:1, 3-18:1) + 1-acylglycerophosphocholine (18:0) | endoplasmic reticulum membrane | 2.3.1.158 | LRO1 | 22345606
diacylglycerol acyltransferase (1-16:1, 2-16:1, 3-18:0), ER membrane | stearoyl-CoA + diglyceride (1-16:1, 2-16:1) → coenzyme A + triglyceride (1-16:1, 2-16:1, 3-18:0) | endoplasmic reticulum membrane | 2.3.1.20, 2.3.1.22, 2.3.1.26 | ARE1 or ARE2 or DGA1 | 22345606
1-acyl-sn-glycerol-3-phosphate acyltransferase (1-16:1, 2-18:1), ER membrane | oleoyl-CoA + 1-acyl-sn-glycerol 3-phosphate (16:1) → coenzyme A + phosphatidate (1-16:1, 2-18:1) | endoplasmic reticulum membrane | 2.3.1.23, 2.3.1.51 | SLC1 or ALE1 | 22345606
glycerol-3-phosphate acyltransferase (18:0), ER membrane | 2 H+ + stearoyl-CoA + glycerol 3-phosphate → coenzyme A + 1-acyl-sn-glycerol 3-phosphate (18:0) | endoplasmic reticulum membrane | 2.3.1.15, 2.3.1.42 | GPT2 | 22345606
1-acyl-sn-glycerol-3-phosphate acyltransferase (1-18:0, 2-16:1), ER membrane | palmitoleoyl-CoA(4-) + 1-acyl-sn-glycerol 3-phosphate (18:0) → coenzyme A + phosphatidate (1-18:0, 2-16:1) | endoplasmic reticulum membrane | 2.3.1.23, 2.3.1.51 | ALE1 | 22345606
1-acyl-sn-glycerol-3-phosphate acyltransferase (1-18:0, 2-18:1), ER membrane | oleoyl-CoA + 1-acyl-sn-glycerol 3-phosphate (18:0) → coenzyme A + phosphatidate (1-18:0, 2-18:1) | endoplasmic reticulum membrane | 2.3.1.23, 2.3.1.51 | SLC1 or ALE1 | 22345606
dihydroxyacetone phosphate acyltransferase (16:0), ER membrane | 2 H+ + palmitoyl-CoA + dihydroxyacetone phosphate → coenzyme A + acylglycerone phosphate (16:0) | endoplasmic reticulum membrane | 2.3.1.15, 2.3.1.42 | SCT1 or GPT2 | 22345606
dihydroxyacetone phosphate acyltransferase (16:1), ER membrane | 2 H+ + palmitoleoyl-CoA(4-) + dihydroxyacetone phosphate → coenzyme A + acylglycerone phosphate (16:1) | endoplasmic reticulum membrane | 2.3.1.15, 2.3.1.42 | SCT1 or GPT2 | 22345606
glycerol-3-phosphate acyltransferase (16:1), lipid particle | glycerol 3-phosphate [lipid particle] + 2 H+ [endoplasmic reticulum membrane] + palmitoleoyl-CoA(4-) [lipid particle] → coenzyme A [lipid particle] + 1-acyl-sn-glycerol 3-phosphate (16:1) [lipid particle] | several | 2.3.1.15, 2.3.1.42 | GPT2 | 22345606
1-acyl-sn-glycerol-3-phosphate acyltransferase (1-16:1, 2-18:1), lipid particle | oleoyl-CoA + 1-acyl-sn-glycerol 3-phosphate (16:1) → coenzyme A + phosphatidate (1-16:1, 2-18:1) | lipid particle | 2.3.1.51, 3.1.1.3 | SLC1 or TGL4 or TGL5 | 22345606
1-acyl-sn-glycerol-3-phosphate acyltransferase (1-18:1, 2-18:1), ER membrane | oleoyl-CoA + 1-acyl-sn-glycerol 3-phosphate (18:1) → coenzyme A + phosphatidate (1-18:1, 2-18:1) | endoplasmic reticulum membrane | 2.3.1.23, 2.3.1.51 | SLC1 or ALE1 | 22345606
1-acyl-sn-glycerol-3-phosphate acyltransferase (1-16:0, 2-18:1), lipid particle | oleoyl-CoA + 1-acyl-sn-glycerol 3-phosphate (16:0) → coenzyme A + phosphatidate (1-16:0, 2-18:1) | lipid particle | 2.3.1.51, 3.1.1.3 | SLC1 or TGL4 or TGL5 | 22345606
1-acyl-sn-glycerol-3-phosphate acyltransferase (1-18:0, 2-18:1), lipid particle | oleoyl-CoA + 1-acyl-sn-glycerol 3-phosphate (18:0) → coenzyme A + phosphatidate (1-18:0, 2-18:1) | lipid particle | 2.3.1.51, 3.1.1.3 | SLC1 or TGL4 or TGL5 | 22345606
1-acyl-sn-glycerol-3-phosphate acyltransferase (1-18:1, 2-18:1), lipid particle | oleoyl-CoA + 1-acyl-sn-glycerol 3-phosphate (18:1) → coenzyme A + phosphatidate (1-18:1, 2-18:1) | lipid particle | 2.3.1.51, 3.1.1.3 | SLC1 or TGL4 or TGL5 | 22345606
TAG lipase (1-16:0, 2-16:1, 3-16:0), lipid particle | triglyceride (1-16:0, 2-16:1, 3-16:0) + H2O → H+ + palmitate + diglyceride (1-16:0, 2-16:1) | lipid particle | 3.1.1.-, 3.1.1.3 | LDH1 or TGL4 or TGL3 or TGL5 or ATG15 | 22345606
TAG lipase (1-16:0, 2-16:1, 3-16:1), lipid particle | triglyceride (1-16:0, 2-16:1, 3-16:1) + H2O → H+ + palmitoleate + diglyceride (1-16:0, 2-16:1) | lipid particle | 3.1.1.-, 3.1.1.3 | LDH1 or TGL4 or TGL3 or TGL5 | 22345606
TAG lipase (1-16:0, 2-16:1, 3-18:0), lipid particle | triglyceride (1-16:0, 2-16:1, 3-18:0) + H2O → H+ + stearate + diglyceride (1-16:0, 2-16:1) | lipid particle | 3.1.1.-, 3.1.1.3 | LDH1 or TGL4 or TGL3 or TGL5 | 22345606
TAG lipase (1-16:0, 2-16:1, 3-18:1), lipid particle | triglyceride (1-16:0, 2-16:1, 3-18:1) + H2O → H+ + oleate + diglyceride (1-16:0, 2-16:1) | lipid particle | 3.1.1.-, 3.1.1.3 | LDH1 or TGL4 or TGL3 or TGL5 | 22345606
TAG lipase (1-16:1, 2-16:1, 3-16:0), lipid particle | triglyceride (1-16:1, 2-16:1, 3-16:0) + H2O → H+ + palmitate + diglyceride (1-16:1, 2-16:1) | lipid particle | 3.1.1.-, 3.1.1.3 | LDH1 or TGL4 or TGL3 or TGL5 | 22345606
TAG lipase (1-16:1, 2-16:1, 3-16:1), lipid particle | triglyceride (1-16:1, 2-16:1, 3-16:1) + H2O → H+ + palmitoleate + diglyceride (1-16:1, 2-16:1) | lipid particle | 3.1.1.-, 3.1.1.3 | LDH1 or TGL4 or TGL3 or TGL5 | 22345606
TAG lipase (1-16:1, 2-16:1, 3-18:0), lipid particle | triglyceride (1-16:1, 2-16:1, 3-18:0) + H2O → H+ + stearate + diglyceride (1-16:1, 2-16:1) | lipid particle | 3.1.1.-, 3.1.1.3 | LDH1 or TGL4 or TGL3 or TGL5 | 22345606
TAG lipase (1-16:1, 2-16:1, 3-18:1), lipid particle | triglyceride (1-16:1, 2-16:1, 3-18:1) + H2O → H+ + oleate + diglyceride (1-16:1, 2-16:1) | lipid particle | 3.1.1.-, 3.1.1.3 | LDH1 or TGL4 or TGL3 or TGL5 | 22345606
TAG lipase (1-18:0, 2-16:1, 3-16:0), lipid particle | triglyceride (1-18:0, 2-16:1, 3-16:0) + H2O → H+ + palmitate + diglyceride (1-18:0, 2-16:1) | lipid particle | 3.1.1.-, 3.1.1.3 | LDH1 or TGL4 or TGL3 or TGL5 | 22345606
TAG lipase (1-18:0, 2-16:1, 3-16:1), lipid particle | triglyceride (1-18:0, 2-16:1, 3-16:1) + H2O → H+ + palmitoleate + diglyceride (1-18:0, 2-16:1) | lipid particle | 3.1.1.-, 3.1.1.3 | LDH1 or TGL4 or TGL3 or TGL5 | 22345606
TAG lipase (1-18:0, 2-16:1, 3-18:0), lipid particle | triglyceride (1-18:0, 2-16:1, 3-18:0) + H2O → H+ + stearate + diglyceride (1-18:0, 2-16:1) | lipid particle | 3.1.1.-, 3.1.1.3 | LDH1 or TGL4 or TGL3 or TGL5 | 22345606
TAG lipase (1-18:0, 2-16:1, 3-18:1), lipid particle | triglyceride (1-18:0, 2-16:1, 3-18:1) + H2O → H+ + oleate + diglyceride (1-18:0, 2-16:1) | lipid particle | 3.1.1.-, 3.1.1.3 | LDH1 or TGL4 or TGL3 or TGL5 | 22345606
TAG lipase (1-18:1, 2-16:1, 3-16:0), lipid particle | triglyceride (1-18:1, 2-16:1, 3-16:0) + H2O → H+ + palmitate + diglyceride (1-18:1, 2-16:1) | lipid particle | 3.1.1.-, 3.1.1.3 | LDH1 or TGL4 or TGL3 or TGL5 | 22345606
TAG lipase (1-18:1, 2-16:1, 3-16:1), lipid particle | triglyceride (1-18:1, 2-16:1, 3-16:1) + H2O → H+ + palmitoleate + diglyceride (1-18:1, 2-16:1) | lipid particle | 3.1.1.-, 3.1.1.3 | LDH1 or TGL4 or TGL3 or TGL5 | 22345606
TAG lipase (1-18:1, 2-16:1, 3-18:0), lipid particle | triglyceride (1-18:1, 2-16:1, 3-18:0) + H2O → H+ + stearate + diglyceride (1-18:1, 2-16:1) | lipid particle | 3.1.1.-, 3.1.1.3 | LDH1 or TGL4 or TGL3 or TGL5 | 22345606
TAG lipase (1-18:1, 2-16:1, 3-18:1), lipid particle | triglyceride (1-18:1, 2-16:1, 3-18:1) + H2O → H+ + oleate + diglyceride (1-18:1, 2-16:1) | lipid particle | 3.1.1.-, 3.1.1.3 | LDH1 or TGL4 or TGL3 or TGL5 | 22345606
TAG lipase (1-16:0, 2-18:1, 3-16:0), lipid particle | triglyceride (1-16:0, 2-18:1, 3-16:0) + H2O → H+ + palmitate + diglyceride (1-16:0, 2-18:1) | lipid particle | 3.1.1.-, 3.1.1.3 | LDH1 or TGL4 or TGL3 or TGL5 | 22345606
TAG lipase (1-16:0, 2-18:1, 3-16:1), lipid particle | triglyceride (1-16:0, 2-18:1, 3-16:1) + H2O → H+ + palmitoleate + diglyceride (1-16:0, 2-18:1) | lipid particle | 3.1.1.-, 3.1.1.3 | LDH1 or TGL4 or TGL3 or TGL5 | 22345606
TAG lipase (1-16:0, 2-18:1, 3-18:0), lipid particle | triglyceride (1-16:0, 2-18:1, 3-18:0) + H2O → H+ + stearate + diglyceride (1-16:0, 2-18:1) | lipid particle | 3.1.1.-, 3.1.1.3 | LDH1 or TGL4 or TGL3 or TGL5 | 22345606
TAG lipase (1-16:0, 2-18:1, 3-18:1), lipid particle | triglyceride (1-16:0, 2-18:1, 3-18:1) + H2O → H+ + oleate + diglyceride (1-16:0, 2-18:1) | lipid particle | 3.1.1.-, 3.1.1.3 | LDH1 or TGL4 or TGL3 or TGL5 | 22345606
TAG lipase (1-16:1, 2-18:1, 3-16:1), lipid particle | triglyceride (1-16:1, 2-18:1, 3-16:1) + H2O → H+ + palmitoleate + diglyceride (1-16:1, 2-18:1) | lipid particle | 3.1.1.-, 3.1.1.3 | LDH1 or TGL4 or TGL3 or TGL5 | 22345606
diacylglycerol acyltransferase (1-16:1, 2-18:1, 3-16:0), lipid particle | palmitoyl-CoA + diglyceride (1-16:1, 2-18:1) → coenzyme A + triglyceride (1-16:1, 2-18:1, 3-16:0) | lipid particle | 2.3.1.20, 2.3.1.22 | DGA1 | 22345606
TAG lipase (1-16:1, 2-18:1, 3-16:0), lipid particle | triglyceride (1-16:1, 2-18:1, 3-16:0) + H2O → H+ + palmitate + diglyceride (1-16:1, 2-18:1) | lipid particle | 3.1.1.-, 3.1.1.3 | LDH1 or TGL4 or TGL3 or TGL5 | 22345606
TAG lipase (1-16:1, 2-18:1, 3-18:0), lipid particle | triglyceride (1-16:1, 2-18:1, 3-18:0) + H2O → H+ + stearate + diglyceride (1-16:1, 2-18:1) | lipid particle | 3.1.1.-, 3.1.1.3 | LDH1 or TGL4 or TGL3 or TGL5 | 22345606
TAG lipase (1-16:1, 2-18:1, 3-18:1), lipid particle | triglyceride (1-16:1, 2-18:1, 3-18:1) + H2O → H+ + oleate + diglyceride (1-16:1, 2-18:1) | lipid particle | 3.1.1.-, 3.1.1.3 | LDH1 or TGL4 or TGL3 or TGL5 | 22345606
TAG lipase (1-18:0, 2-18:1, 3-16:0), lipid particle | triglyceride (1-18:0, 2-18:1, 3-16:0) + H2O → H+ + palmitate + diglyceride (1-18:0, 2-18:1) | lipid particle | 3.1.1.-, 3.1.1.3 | LDH1 or TGL4 or TGL3 or TGL5 | 22345606
TAG lipase (1-18:0, 2-18:1, 3-16:1), lipid particle | triglyceride (1-18:0, 2-18:1, 3-16:1) + H2O → H+ + palmitoleate + diglyceride (1-18:0, 2-18:1) | lipid particle | 3.1.1.-, 3.1.1.3 | LDH1 or TGL4 or TGL3 or TGL5 | 22345606
TAG lipase (1-18:0, 2-18:1, 3-18:0), lipid particle | triglyceride (1-18:0, 2-18:1, 3-18:0) + H2O → H+ + stearate + diglyceride (1-18:0, 2-18:1) | lipid particle | 3.1.1.-, 3.1.1.3 | LDH1 or TGL4 or TGL3 or TGL5 | 22345606
TAG lipase (1-18:0, 2-18:1, 3-18:1), lipid particle | triglyceride (1-18:0, 2-18:1, 3-18:1) + H2O → H+ + oleate + diglyceride (1-18:0, 2-18:1) | lipid particle | 3.1.1.-, 3.1.1.3 | LDH1 or TGL4 or TGL3 or TGL5 | 22345606
TAG lipase (1-18:1, 2-18:1, 3-16:0), lipid particle | triglyceride (1-18:1, 2-18:1, 3-16:0) + H2O → H+ + palmitate + diglyceride (1-18:1, 2-18:1) | lipid particle | 3.1.1.-, 3.1.1.3 | LDH1 or TGL4 or TGL3 or TGL5 | 22345606
TAG lipase (1-18:1, 2-18:1, 3-16:1), lipid particle | triglyceride (1-18:1, 2-18:1, 3-16:1) + H2O → H+ + palmitoleate + diglyceride (1-18:1, 2-18:1) | lipid particle | 3.1.1.-, 3.1.1.3 | LDH1 or TGL4 or TGL3 or TGL5 | 22345606
TAG lipase (1-18:1, 2-18:1, 3-18:0), lipid particle | triglyceride (1-18:1, 2-18:1, 3-18:0) + H2O → H+ + stearate + diglyceride (1-18:1, 2-18:1) | lipid particle | 3.1.1.-, 3.1.1.3 | LDH1 or TGL4 or TGL3 or TGL5 | 22345606
TAG lipase (1-18:1, 2-18:1, 3-18:1), lipid particle | triglyceride (1-18:1, 2-18:1, 3-18:1) + H2O → H+ + oleate + diglyceride (1-18:1, 2-18:1) | lipid particle | 3.1.1.-, 3.1.1.3 | LDH1 or TGL4 or TGL3 or TGL5 | 22345606
PC phospholipase A2 (1-16:0, 2-16:1), lipid particle | H2O + phosphatidylcholine (1-16:0, 2-16:1) → H+ + palmitoleate + 1-acylglycerophosphocholine (16:0) | lipid particle | 3.1.1.3 | TGL4 | 22345606
PC phospholipase A2 (1-16:1, 2-16:1), lipid particle | H2O + phosphatidylcholine (1-16:1, 2-16:1) → H+ + palmitoleate + 1-acylglycerophosphocholine (16:1) | lipid particle | 3.1.1.3 | TGL4 | 22345606
PC phospholipase A2 (1-18:0, 2-16:1), lipid particle | H2O + phosphatidylcholine (1-18:0, 2-16:1) → H+ + palmitoleate + 1-acylglycerophosphocholine (18:0) | lipid particle | 3.1.1.3 | TGL4 | 22345606
PC phospholipase A2 (1-18:1, 2-16:1), lipid particle | H2O + phosphatidylcholine (1-18:1, 2-16:1) → H+ + palmitoleate + 1-acylglycerophosphocholine (18:1) | lipid particle | 3.1.1.3 | TGL4 | 22345606
PC phospholipase A2 (1-16:0, 2-18:1), lipid particle | H2O + phosphatidylcholine (1-16:0, 2-18:1) → H+ + oleate + 1-acylglycerophosphocholine (16:0) | lipid particle | 3.1.1.3 | TGL4 | 22345606
PC phospholipase A2 (1-16:1, 2-18:1), lipid particle | H2O + phosphatidylcholine (1-16:1, 2-18:1) → H+ + oleate + 1-acylglycerophosphocholine (16:1) | lipid particle | 3.1.1.3 | TGL4 | 22345606
PC phospholipase A2 (1-18:0, 2-18:1), lipid particle | H2O + phosphatidylcholine (1-18:0, 2-18:1) → H+ + oleate + 1-acylglycerophosphocholine (18:0) | lipid particle | 3.1.1.3 | TGL4 | 22345606
PC phospholipase A2 (1-18:1, 2-18:1), lipid particle | H2O + phosphatidylcholine (1-18:1, 2-18:1) → H+ + oleate + 1-acylglycerophosphocholine (18:1) | lipid particle | 3.1.1.3 | TGL4 | 22345606
PE phospholipase A2 (1-16:0, 2-16:1), lipid particle | H2O + phosphatidylethanolamine (1-16:0, 2-16:1) → H+ + palmitoleate + 1-acylglycerophosphoethanolamine (16:0) | lipid particle | 3.1.1.3 | TGL4 | 22345606
PE phospholipase A2 (1-16:1, 2-16:1), lipid particle | H2O + phosphatidylethanolamine (1-16:1, 2-16:1) → H+ + palmitoleate + 1-acylglycerophosphoethanolamine (16:1) | lipid particle | 3.1.1.3 | TGL4 | 22345606
PE phospholipase A2 (1-18:0, 2-16:1), lipid particle | H2O + phosphatidylethanolamine (1-18:0, 2-16:1) → H+ + palmitoleate + 1-acylglycerophosphoethanolamine (18:0) | lipid particle | 3.1.1.3 | TGL4 | 22345606
PE phospholipase A2 (1-18:1, 2-16:1), lipid particle | H2O + phosphatidylethanolamine (1-18:1, 2-16:1) → H+ + palmitoleate + 1-acylglycerophosphoethanolamine (18:1) | lipid particle | 3.1.1.3 | TGL4 | 22345606
PE phospholipase A2 (1-16:0, 2-18:1), lipid particle | H2O + phosphatidylethanolamine (1-16:0, 2-18:1) → H+ + oleate + 1-acylglycerophosphoethanolamine (16:0) | lipid particle | 3.1.1.3 | TGL4 | 22345606
PE phospholipase A2 (1-16:1, 2-18:1), lipid particle | H2O + phosphatidylethanolamine (1-16:1, 2-18:1) → H+ + oleate + 1-acylglycerophosphoethanolamine (16:1) | lipid particle | 3.1.1.3 | TGL4 | 22345606
PE phospholipase A2 (1-18:0, 2-18:1), lipid particle | H2O + phosphatidylethanolamine (1-18:0, 2-18:1) → H+ + oleate + 1-acylglycerophosphoethanolamine (18:0) | lipid particle | 3.1.1.3 | TGL4 | 22345606
PE phospholipase A2 (1-18:1, 2-18:1), lipid particle | H2O + phosphatidylethanolamine (1-18:1, 2-18:1) → H+ + oleate + 1-acylglycerophosphoethanolamine (18:1) | lipid particle | 3.1.1.3 | TGL4 | 22345606
PA kinase (1-16:0, 2-16:1), Golgi membrane | phosphatidate (1-16:0, 2-16:1) + H+ + ATP ⇌ ADP + 1,2-diacylglycerol 3-diphosphate (1-16:0, 2-16:1) | Golgi membrane | - | - | -
PA kinase (1-16:1, 2-16:1), Golgi membrane | phosphatidate (1-16:1, 2-16:1) + H+ + ATP ⇌ ADP + 1,2-diacylglycerol 3-diphosphate (1-16:1, 2-16:1) | Golgi membrane | - | - | -
PA kinase (1-18:0, 2-16:1), Golgi membrane | phosphatidate (1-18:0, 2-16:1) + H+ + ATP ⇌ ADP + 1,2-diacylglycerol 3-diphosphate (1-18:0, 2-16:1) | Golgi membrane | - | - | -
PA kinase (1-18:1, 2-16:1), Golgi membrane | phosphatidate (1-18:1, 2-16:1) + H+ + ATP ⇌ ADP + 1,2-diacylglycerol 3-diphosphate (1-18:1, 2-16:1) | Golgi membrane | - | - | -
PA kinase (1-16:0, 2-18:1), Golgi membrane | phosphatidate (1-16:0, 2-18:1) + H+ + ATP ⇌ ADP + 1,2-diacylglycerol 3-diphosphate (1-16:0, 2-18:1) | Golgi membrane | - | - | -
PA kinase (1-16:1, 2-18:1), Golgi membrane | phosphatidate (1-16:1, 2-18:1) + H+ + ATP ⇌ ADP + 1,2-diacylglycerol 3-diphosphate (1-16:1, 2-18:1) | Golgi membrane | - | - | -
PA kinase (1-18:0, 2-18:1), Golgi membrane | phosphatidate (1-18:0, 2-18:1) + H+ + ATP ⇌ ADP + 1,2-diacylglycerol 3-diphosphate (1-18:0, 2-18:1) | Golgi membrane | - | - | -
PA kinase (1-18:1, 2-18:1), Golgi membrane | phosphatidate (1-18:1, 2-18:1) + H+ + ATP ⇌ ADP + 1,2-diacylglycerol 3-diphosphate (1-18:1, 2-18:1) | Golgi membrane | - | - | -
PA kinase (1-16:0, 2-16:1), vacuolar membrane | phosphatidate (1-16:0, 2-16:1) + H+ + ATP ⇌ ADP + 1,2-diacylglycerol 3-diphosphate (1-16:0, 2-16:1) | vacuolar membrane | - | - | -
PA kinase (1-16:1, 2-16:1), vacuolar membrane | phosphatidate (1-16:1, 2-16:1) + H+ + ATP ⇌ ADP + 1,2-diacylglycerol 3-diphosphate (1-16:1, 2-16:1) | vacuolar membrane | - | - | -
PA kinase (1-18:0, 2-16:1), vacuolar membrane | phosphatidate (1-18:0, 2-16:1) + H+ + ATP ⇌ ADP + 1,2-diacylglycerol 3-diphosphate (1-18:0, 2-16:1) | vacuolar membrane | - | - | -
PA kinase (1-18:1, 2-16:1), vacuolar membrane | phosphatidate (1-18:1, 2-16:1) + H+ + ATP ⇌ ADP + 1,2-diacylglycerol 3-diphosphate (1-18:1, 2-16:1) | vacuolar membrane | - | - | -
PA kinase (1-16:0, 2-18:1), vacuolar membrane | phosphatidate (1-16:0, 2-18:1) + H+ + ATP ⇌ ADP + 1,2-diacylglycerol 3-diphosphate (1-16:0, 2-18:1) | vacuolar membrane | - | - | -
PA kinase (1-16:1, 2-18:1), vacuolar membrane | phosphatidate (1-16:1, 2-18:1) + H+ + ATP ⇌ ADP + 1,2-diacylglycerol 3-diphosphate (1-16:1, 2-18:1) | vacuolar membrane | - | - | -
PA kinase (1-18:0, 2-18:1), vacuolar membrane | phosphatidate (1-18:0, 2-18:1) + H+ + ATP ⇌ ADP + 1,2-diacylglycerol 3-diphosphate (1-18:0, 2-18:1) | vacuolar membrane | - | - | -
PA kinase (1-18:1, 2-18:1), vacuolar membrane | phosphatidate (1-18:1, 2-18:1) + H+ + ATP ⇌ ADP + 1,2-diacylglycerol 3-diphosphate (1-18:1, 2-18:1) | vacuolar membrane | - | - | -
Glycerol-2-phosphate phosphohydrolase | H2O + glycerol 2-phosphate(2-) → glycerol + phosphate | cytoplasm | 3.1.3.19 | - | -
glycerol-1-phosphate phosphohydrolase | H2O + glycerol 1-phosphate → glycerol + phosphate | cytoplasm | - | GPP1 or GPP2 | -